Pathway: Biosynthesis of unsaturated fatty acids - Vibrio cholerae O49 1154-74
KEGG pathway vcx01040
Organism: Vibrio cholerae O49 1154-74 (Prokaryotes > Bacteria > other Gammaproteobacteria > Vibrio)
Projected from a reference pathway through KEGG orthologs, so not all of it need apply to this organism.
Class: Metabolism > Lipid metabolism

Reactions:
  Palmitoyl-CoA => Hexadecanoic acid. Palmitoyl-CoA + H2O <=> CoA + Hexadecanoic acid (R01274, EC 3.1.2.2, 3.1.2.20, 3.1.2.-). Catalysed by acyl-CoA thioesterase I: VAA049_2181; acyl-CoA thioesterase II: tesB (VAA049_2689); acyl-CoA thioesterase: VAA049_1104.
